De Novo Triacylglycerol Biosynthesis TG(20:0/22:2(13Z,16Z)/20:2(11Z,14Z)) (SMP0033894, PW034796)

Organism: Homo sapiens
Category: Metabolite Pathway / Metabolic

Summary
A triglyceride (TG, triacylglycerol, TAG, or triacylglyceride) is an ester derived from glycerol and three fatty acids. Triglycerides are the main constituents of body fat in humans and other animals, as well as vegetable fat. They are also present in the blood to enable the bidirectional transference of adipose fat and blood glucose from the liver, and are a major component of human skin oils. (Wikipedia) De novo biosynthesis of triglycerides is also known as the phosphatidic acid pathway, and it is mainly associated with the liver and adipose tissue. All membrane-localized enzymes are coloured dark green in the image. First, dihydroxyacetone phosphate (or glycerone phosphate) from glycolysis is used by the cytosolic enzyme glycerol-3-phosphate dehydrogenase [NAD(+)] to synthesize sn-glycerol 3-phosphate. Second, the mitochondrial outer membrane enzyme glycerol-3-phosphate acyltransferase esterifies an acyl-group to the sn-1 position of sn-glycerol 3-phosphate to form 1-acyl-sn-glycerol 3-phosphate (lysophosphatidic acid or LPA). The next three steps are localized to the endoplasmic reticulum membrane. The enzyme 1-acyl-sn-glycerol-3-phosphate acyltransferase converts LPA into phosphatidic acid (1,2-diacyl-sn-glycerol 3-phosphate) by esterifying an acyl-group to the sn-2 position of the glycerol backbone. Next, magnesium-dependent phosphatidate phosphatase catalyzes the conversion of phosphatidic acid into diacylglycerol. Last, the enzyme diacylglycerol O-acyltransferase synthesizes triacylglycerol from diacylglycerol and a fatty acyl-CoA.

Steps
1. NADH + Dihydroxyacetone phosphate + Hydrogen Ion => NAD + Glycerol 3-phosphate; catalysed by Glycerol-3-phosphate dehydrogenase [NAD(+)], cytoplasmic (GPD1)
2. Eicosanoyl-CoA + Glycerol 3-phosphate => Coenzyme A + LPA(20:0/0:0); catalysed by Glycerol-3-phosphate acyltransferase 1, mitochondrial (GPAM)
3. LPA(20:0/0:0) + Docosadienoyl-CoA => Coenzyme A + PA(20:0/22:2(13Z,16Z)); catalysed by 1-acyl-sn-glycerol-3-phosphate acyltransferase alpha (AGPAT1)
4. Water + PA(20:0/22:2(13Z,16Z)) => DG(20:0/22:2(13Z,16Z)/0:0) + Phosphate; catalysed by Phosphatidate phosphatase LPIN1 (LPIN1)
5. DG(20:0/22:2(13Z,16Z)/0:0) + Eicosadienoyl-CoA => Coenzyme A + TG(20:0/22:2(13Z,16Z)/20:2(11Z,14Z)); catalysed by Diacylglycerol O-acyltransferase 1 (DGAT1)

Linked pathways
Glycolysis via Dihydroxyacetone phosphate

Proteins
Glycerol-3-phosphate acyltransferase 1, mitochondrial (GPAM, Q9HCL2); Glycerol-3-phosphate dehydrogenase [NAD(+)], cytoplasmic (GPD1, P21695); 1-acyl-sn-glycerol-3-phosphate acyltransferase alpha (AGPAT1, Q99943); Diacylglycerol O-acyltransferase 1 (DGAT1, O75907); Phosphatidate phosphatase LPIN1 (LPIN1, Q14693)

Metabolites
Coenzyme A; DG(20:0/22:2(13Z,16Z)/0:0); Dihydroxyacetone phosphate; Docosadienoyl-CoA; Eicosadienoyl-CoA; Eicosanoyl-CoA; Glycerol 3-phosphate; Hydrogen Ion; LPA(20:0/0:0); NAD; NADH; PA(20:0/22:2(13Z,16Z)); Phosphate; TG(20:0/22:2(13Z,16Z)/20:2(11Z,14Z)); Water

References
PMID 18238778, PMID 21873652, PMID 16214399, PMID 8944226, PMID 24549054, PMID 7772607, PMID 14702039, PMID 17974005